One subsystem of 1950396.0 (lanl/friendlyNets), a genome-scale metabolic model of Bacteroidales bacterium UBA1217: 14 reactions and 26 genes.
The model file names no subsystems; reactions are grouped by the subsystem or pathway that their identifiers have in BiGG, VMH, KEGG or MetaCyc, so a group may be only a fragment of its pathway.

1. ATP:oxaloacetate carboxy-lyase (transphosphorylating;phosphoenolpyruvate-forming), EC 4.1.1.49
   Oxaloacetate + ATP → CO2 + Phosphoenolpyruvate + ADP  (cytosol)
   Genes: MDA3822861.1

2. 2-phospho-D-glycerate hydro-lyase (phosphoenolpyruvate-forming), EC 4.2.1.11
   2-Phospho-D-glycerate ⇌ H2O + Phosphoenolpyruvate  (cytosol)
   Genes: MDA3821016.1

3. GTP:oxaloacetate carboxy-lyase (adding GTP;phosphoenolpyruvate-forming), EC 4.1.1.32
   Oxaloacetate + GTP → CO2 + GDP + Phosphoenolpyruvate  (cytosol)
   Genes: MDA3821823.1

4. (S)-Lactate:NAD+ oxidoreductase, EC 1.1.1.27
   NAD + L-Lactate ⇌ NADH + Pyruvate + H+  (cytosol)
   Genes: MDA3822719.1

5. ATP:pyruvate 2-O-phosphotransferase, EC 2.7.1.40
   ATP + Pyruvate → ADP + Phosphoenolpyruvate + H+  (cytosol)
   Genes: MDA3821695.1

6. pyruvate:thiamin diphosphate acetaldehydetransferase (decarboxylating), EC 1.2.4.1, 2.2.1.6, 4.1.1.1
   Pyruvate + TPP + H+ → 2-Hydroxyethyl-ThPP + CO2  (cytosol)
   Genes: MDA3824012.1 and (MDA3821356.1 or MDA3821849.1 or MDA3824011.1)

7. pyruvate:ferredoxin 2-oxidoreductase (CoA-acetylating), EC 1.2.7.-, 1.2.7.1
   CoA + Pyruvate + 2 Oxidizedferredoxin → CO2 + Acetyl-CoA + H+ + 2 Reducedferredoxin  (cytosol)
   Genes: MDA3822325.1 or MDA3822326.1 or MDA3822328.1

8. 2-Phospho-D-glycerate 2,3-phosphomutase, EC 5.4.2.1, 5.4.2.11, 5.4.2.12
   2-Phospho-D-glycerate ⇌ 3-Phosphoglycerate  (cytosol)
   Genes: MDA3824223.1 or MDA3821491.1

9. ATP:3-phospho-D-glycerate 1-phosphotransferase, EC 2.7.2.3
   3-Phosphoglycerate + ATP ⇌ 1,3-Bisphospho-D-glycerate + ADP  (cytosol)
   Genes: MDA3822579.1

10. Ethanol:NAD+ oxidoreductase, EC 1.1.1.1, 1.1.1.71
   Ethanol + NAD ⇌ NADH + H+ + Acetaldehyde  (cytosol)
   Genes: MDA3821900.1 or MDA3821302.1 or MDA3823332.1 or MDA3824282.1

11. Acetaldehyde:NAD+ oxidoreductase, EC 1.2.1.3, 1.2.1.5
   H2O + NAD + Acetaldehyde → NADH + Acetate + 2 H+  (cytosol)
   Genes: MDA3824290.1

12. Acetate:CoA ligase (ADP-forming), EC 6.2.1.13
   Acetate + ATP + CoA → ADP + Phosphate + Acetyl-CoA  (cytosol)
   Genes: MDA3823633.1 or MDA3822286.1

13. Acetaldehyde:NADP+ oxidoreductase, EC 1.2.1.3, 1.2.1.4, 1.2.1.5
   H2O + NADP + Acetaldehyde ⇌ NADPH + Acetate + 2 H+  (cytosol)
   Genes: MDA3821123.1

14. D-glucose 1-epimerase, EC 5.1.3.3
   D-Glucose ⇌ beta-D-Glucose  (cytosol)
   Genes: MDA3821354.1 or MDA3821352.1 or MDA3823710.1

Subsystem: Glycolysis / Gluconeogenesis